One subsystem of AGORA2 Escherichia coli O104 H4 str Ec12 0465, a genome-scale metabolic model of Escherichia coli O104 H4 str Ec12 0465, version 2.01: 3 reactions and 2 genes.

1. 3-Hydroxy-OPC4-CoA :NAD+ Oxidoreductase
   3-Hydroxy-OPC4-CoA + Nicotinamide adenine dinucleotide <=> 3-Oxo-OPC4-CoA + proton + Nicotinamide adenine dinucleotide - reduced  (cytosol)
   Genes: AK820_RS15920 or AK820_RS24525

2. 3-Hydroxy-OPC6-CoA:NAD+ Oxidoreductase
   3-Hydroxy-OPC6-CoA + Nicotinamide adenine dinucleotide <=> 3-Oxo-OPC6-CoA + proton + Nicotinamide adenine dinucleotide - reduced  (cytosol)
   Genes: AK820_RS24525 or AK820_RS15920

3. 3-Hydroxy-OPC8-CoA:NAD+ Oxidoreductase
   3-Hydroxy-OPC8-CoA + Nicotinamide adenine dinucleotide <=> 3-Oxo-OPC8-CoA + proton + Nicotinamide adenine dinucleotide - reduced  (cytosol)
   Genes: AK820_RS24525 or AK820_RS15920

Genes: AK820_RS15920, AK820_RS24525

Subsystem: Fatty acid biosynthesis